Cardiolipin Biosynthesis CL(14:0/i-24:0/i-24:0/i-24:0) (SMP0204336)

Organism: Homo sapiens
Category: Metabolite Pathway / Metabolic

Summary:
Cardiolipin (CL) is an important component of the inner mitochondrial membrane where it constitutes about 20% of the total lipid composition. It is essential for the optimal function of numerous enzymes that are involved in mitochondrial energy metabolism (Wikipedia). Cardiolipin biosynthesis occurs mainly in the mitochondria, but there also exists an alternative synthesis route for CDP-diacylglycerol that takes place in the endoplasmic reticulum. This second route may supplement this pathway. All membrane-localized enzymes are coloured dark green in the image. First, dihydroxyacetone phosphate (or glycerone phosphate) from glycolysis is used by the cytosolic enzyme glycerol-3-phosphate dehydrogenase [NAD(+)] to synthesize sn-glycerol 3-phosphate. Second, the mitochondrial outer membrane enzyme glycerol-3-phosphate acyltransferase esterifies an acyl-group to the sn-1 position of sn-glycerol 3-phosphate to form 1-acyl-sn-glycerol 3-phosphate (lysophosphatidic acid or LPA). Third, the enzyme 1-acyl-sn-glycerol-3-phosphate acyltransferase converts LPA into phosphatidic acid (PA or 1,2-diacyl-sn-glycerol 3-phosphate) by esterifying an acyl-group to the sn-2 position of the glycerol backbone. PA is then transferred to the inner mitochondrial membrane to continue cardiolipin synthesis. Fourth, magnesium-dependent phosphatidate cytidylyltransferase catalyzes the conversion of PA into CDP-diacylglycerol. Fifth, CDP-diacylglycerol--glycerol-3-phosphate 3-phosphatidyltransferase synthesizes phosphatidylglycerophosphate (PGP). Sixth, phosphatidylglycerophosphatase and protein-tyrosine phosphatase dephosphorylates PGP to form phosphatidylglycerol (PG). Last, cardiolipin synthase catalyzes the synthesis of cardiolipin by transferring a phosphatidyl group from a second CDP-diacylglycerol to PG. It requires a divalent metal cation cofactor.

Reactions among these elements:
1. Dihydroxyacetone phosphate + NADH => Glycerol 3-phosphate + NAD; catalysed by Glycerol-3-phosphate dehydrogenase [NAD(+)], cytoplasmic (GPD1)
2. Tetradecanoyl-CoA  + Glycerol 3-phosphate => Coenzyme A + LysoPA(14:0/0:0); catalysed by Glycerol-3-phosphate acyltransferase (GPAM), glycerol-3-phosphate acyltransferase

Proteins:
Glycerol-3-phosphate dehydrogenase [NAD(+)], cytoplasmic (GPD1, P21695); 1-Acyl-sn-glycerol-3-phosphate acyltransferase epsilon (AGPAT5, Q9NUQ2); Phosphatidate cytidylyltransferase 2 (CDS2, O95674); CDP-diacylglycerol--glycerol-3-phosphate 3-phosphatidyltransferase, mitochondrial (PGS1, Q32NB8); Phosphatidylglycerophosphatase and protein-tyrosine phosphatase 1 (PTPMT1, Q8WUK0); Cardiolipin synthase (CRLS1, Q9UJA2); Glycerol-3-phosphate acyltransferase

Genes in the diagram:
GPAM

Metabolites:
CDP-DG(i-24:0/i-24:0); Coenzyme A; Cytidine monophosphate; Cytidine triphosphate; Dihydroxyacetone phosphate; Glycerol 3-phosphate; Hydrogen Ion; Isotetracosanoyl-CoA; LysoPA(14:0/0:0); NAD; NADH; PG(16:0/16:0); Phosphate; Pyrophosphate; Tetradecanoyl-CoA ; Water

References:
PMID 16678169, PMID 21173190, PMID 22409430, PMID 18238778, PMID 16460752, PMID 24549054, PMID 7772607, PMID 14702039, PMID 17974005